AGORA2 Escherichia coli 2726800: Sulfur metabolism
Organism: Escherichia coli 2726800
13 reactions and 21 genes.

reaction | equation | compartment | EC | gene rule | PMID
ACOASL: S-Alkyl-L-cysteine S-oxide alkyl-sulfenate-lyase | S-Alkyl-L-cysteine S-oxide <=> 2-aminoacrylic acid + Alkyl sulfenate | cytosol | - | WP_000763933.1 or EC2726800_RS19035 | -
APSRmq: Adenosine phosphosulfate reductase (Menaquinol) | Menaquinol 8 + Phosphoadenosine phosphosulfate => 2 H+ + Menaquinone 8 + adenosine 3,5-bismonophosphate(4-) + Sulfite | cytosol | 1.8.4.8 | 1116122.3.3534_12.peg | -
SULRi: sulfite reductase (NADPH2) | 5 H+ + 3 NADPH + Sulfite => 3 H2O + Hydrogen sulfide + 3 NADP+ | cytosol | 1.8.1.2 | 1116122.3.3535_14.peg or 1116122.3.3536_15.peg | -
TSULST: Thiosulfate thiol sulfurtransferase | 2 Reduced glutathione + thiosulfate(2-) <=> Oxidized glutathione + Hydrogen sulfide + Sulfite | cytosol | - | WP_000144575.1 | -
THSFST: Thiosulfate Sulfurtransferase | hydrogen cyanide + thiosulfate(2-) <=> H+ + Sulfite + thiocyanate | cytosol | 2.8.1.1 | EC2726800_RS21065 | -
H2O2OR: thiol-containing-reductant:hydroperoxide oxidoreductase | 2 Aryl thiol + Hydroperoxide <=> H2O + alcohol + Oxidized thiol-containing reductant (R-S-S-R) | cytosol | - | WP_001068682.1 | -
MPTGPH: S-Methyl-3-phospho-1-thio-D-glycerate phosphohydrolase | H2O + S-Methyl-3-phospho-1-thio-D-glycerate <=> H+ + S-Methyl-1-thio-D-glycerate + phosphate | cytosol | - | WP_001031729.1 or EC2726800_RS20865 | -
SACALDACT: Sulfoacetaldehyde acetyltransferase | phosphate + Sulfoacetaldehyde => Acetyl phosphate + H+ + Sulfite | cytosol | 2.3.3.15 | EC2726800_RS02670 or WP_001285908.1 | -
SADT2: Sulfate adenyltransferase | ATP + GTP + H2O + sulfate => 5-adenylyl sulfate(2-) + GDP + phosphate + Diphosphate | cytosol | 2.7.7.4 | (WP_000372108.1 or EC2726800_RS17580) and EC2726800_RS17575 | -
TAUDO: Taurine dioxygenase | 2-Oxoglutarate + O2 + Taurine => Aminoacetaldehyde + CO2 + H+ + Sulfite + Succinate | cytosol | 1.14.11.17 | EC2726800_RS02840 | -
TFMO2: FMN-dependent monooxygenase taurine | Reduced FMN + O2 + Taurine => Aminoacetaldehyde + FMN + H2O + H+ + Sulfite | cytosol | - | EC2726800_RS06135 or WP_000055996.1 | -
PAAMOR: AMP,sulfite:thioredoxin-disulfide oxidoreductase(adenosine-5-phosphosulfate-forming) | H2O + Phosphoadenosine phosphosulfate + Reduced thioredoxin => AMP + 2 H+ + phosphate + Sulfite + Oxidized thioredoxin | cytosol | 1.8.4.10 | EC2726800_RS17635 and unknown gene | -
TRDRr: Thioredoxin reductase (EC 1.8.1.9) | H+ + NADPH + Oxidized thioredoxin <=> NADP+ + Reduced thioredoxin | cytosol | 1.8.1.9 | EC2726800_RS05895 or WP_000537418.1 | -

Genes: WP_000763933.1, EC2726800_RS19035, 1116122.3.3534_12.peg, WP_001068682.1, WP_001031729.1, EC2726800_RS20865, EC2726800_RS17635, EC2726800_RS02670, WP_001285908.1, WP_000372108.1, EC2726800_RS17580, EC2726800_RS17575, 1116122.3.3535_14.peg, 1116122.3.3536_15.peg, EC2726800_RS02840, EC2726800_RS06135, WP_000055996.1, EC2726800_RS21065, EC2726800_RS05895, WP_000537418.1, WP_000144575.1